Transport, Outer Membrane in an organism or community that the file does not name
Subsystem of B_fragilis_enterotoxigenic (behzadk/ParaGEM), a genome-scale metabolic model of an organism or community that the file does not name. It holds 12 reactions and 3 genes.
The model file names no subsystems; reactions are grouped by the subsystem or pathway that their identifiers have in BiGG, VMH, KEGG or MetaCyc, so a group may be only a fragment of its pathway.

1. 1,4-alpha-D-glucan transport via diffusion (extracellular to periplasm) irreversible, EC 2.4.1.161
   1,4-alpha-D-glucan [extracellular space] => 1,4-alpha-D-glucan [periplasm]

2. N-acetylneuraminate transport via diffusion (extracellular to periplasm)
   N-Acetylneuraminate [extracellular space] <=> N-Acetylneuraminate [periplasm]

3. Deoxyadenosine transport via diffusion (extracellular to periplasm)
   Deoxyadenosine [extracellular space] <=> Deoxyadenosine [periplasm]

4. Deoxycytidine transport via diffusion (extracellular to periplasm)
   Deoxycytidine [extracellular space] <=> Deoxycytidine [periplasm]

5. Deoxyuridine transport via diffusion (extracellular to periplasm)
   Deoxyuridine [extracellular space] <=> Deoxyuridine [periplasm]

6. Fe-enterobactin transport via ton system (extracellular)
   Fe-enterobactin [extracellular space] + H+ [periplasm] => H+ [cytosol] + Fe-enterobactin [periplasm]

7. Guanine transport via diffusion (extracellular to periplasm)
   Guanine [extracellular space] <=> Guanine [periplasm]
   Genes: ATCC43860_00891 or ATCC43860_03199

8. Hexadecanoate transport via facilitated irreversible diffusion (extracellular to periplasm)
   Hexadecanoate (n-C16:0) [extracellular space] => Hexadecanoate (n-C16:0) [periplasm]

9. 4-hydroxyphenylacetate transport via diffusion (extracellular to periplasm)
   4-Hydroxyphenylacetate [extracellular space] <=> 4-Hydroxyphenylacetate [periplasm]
   Genes: ATCC43860_03398

10. Inosine transport via diffusion (extracellular to periplasm)
   Inosine [extracellular space] <=> Inosine [periplasm]

11. Salmochelin S4 Fe III transport via ton system extracellular
   H+ [periplasm] + Salmochelin-S4-Fe-III [extracellular space] => H+ [cytosol] + Salmochelin-S4-Fe-III [periplasm]

12. Toluene  outer membrane porin transport
   Toluene [extracellular space] <=> Toluene [periplasm]
   Genes: ATCC43860_00891 or ATCC43860_03199

Genes: ATCC43860_00891, ATCC43860_03199, ATCC43860_03398